KBase model GCF_001042595.1: Pentose phosphate pathway
Organism: Bifidobacterium dentium JCM 1195 = DSM 20436
13 reactions and 15 genes.
The model file names no subsystems; reactions are grouped by the subsystem or pathway that their identifiers have in BiGG, VMH, KEGG or MetaCyc, so a group may be only a fragment of its pathway.

reaction | equation | compartment | EC | gene rule | PMID
ATP:D-ribose 5-phosphotransferase | ATP + D-Ribose ⇌ ADP + H+ + ribose-5-phosphate | cytosol | 2.7.1.15 | BBDE_RS09665 | -
D-ribose-5-phosphate aldose-ketose-isomerase | ribose-5-phosphate ⇌ D-Ribulose5-phosphate | cytosol | 5.3.1.6 | rpiA | -
D-Ribulose-5-phosphate 3-epimerase | D-Ribulose5-phosphate ⇌ D-Xylulose5-phosphate | cytosol | 5.1.3.1 | alsE and rpe | -
D-Xylulose 5-phosphate D-glyceraldehyde-3-phosphate-lyase (adding phosphate; acetyl-phosphate-forming) | Phosphate + D-Xylulose5-phosphate → H2O + Glyceraldehyde3-phosphate + Acetylphosphate | cytosol | 4.1.2.22, 4.1.2.9 | BBDE_RS04890 | -
sedoheptulose-7-phosphate:D-glyceraldehyde-3-phosphate glyceronetransferase | Glyceraldehyde3-phosphate + Sedoheptulose7-phosphate ⇌ D-fructose-6-phosphate + D-Erythrose4-phosphate | cytosol | 2.2.1.2 | tal | -
Sedoheptulose-7-phosphate:D-glyceraldehyde-3-phosphate glycolaldehyde transferase | Glyceraldehyde3-phosphate + Sedoheptulose7-phosphate ⇌ ribose-5-phosphate + D-Xylulose5-phosphate | cytosol | 2.2.1.1 | tkt | -
ATP:D-ribose-5-phosphate diphosphotransferase | ATP + ribose-5-phosphate ⇌ AMP + H+ + PRPP | cytosol | 2.7.6.1 | BBDE_RS06130 and BBDE_RS09660 | -
ATP:2-dehydro-3-deoxy-D-gluconate 6-phosphotransferase | ATP + 2-keto-3-deoxygluconate ⇌ ADP + H+ + 2-Keto-3-deoxy-6-phosphogluconate | cytosol | 2.7.1.178, 2.7.1.45 | BBDE_RS00060 | -
Deoxyribokinase | ADP + H+ + deoxyribose-5-phosphate ⇌ ATP + Thyminose | cytosol | 2.7.1.15 | BBDE_RS09665 | -
ATP:D-Gluconate 6-phosphotransferase | ATP + GLCN ⇌ ADP + H+ + 6-Phospho-D-gluconate | cytosol | 2.7.1.12 | BBDE_RS01445 | -
6-Phospho-D-gluconate:NADP+ 2-oxidoreductase (decarboxylating) | NADP + 6-Phospho-D-gluconate → NADPH + CO2 + D-Ribulose5-phosphate | cytosol | 1.1.1.351, 1.1.1.44 | gndA and gnd | -
beta-D-Glucose-6-phosphate:NADP+ 1-oxoreductase | NADP + beta-D-Glucose 6-phosphate ⇌ NADPH + H+ + 6-phospho-D-glucono-1-5-lactone | cytosol | 1.1.1.49 | zwf | -
6-Phospho-D-glucono-1,5-lactone lactonohydrolase | H2O + 6-phospho-D-glucono-1-5-lactone → H+ + 6-Phospho-D-gluconate | cytosol | 3.1.1.31 | pgl | -

Genes: rpiA, BBDE_RS09665, BBDE_RS00060, alsE, rpe, pgl, tal, BBDE_RS06130, BBDE_RS09660, gndA, gnd, BBDE_RS04890, tkt, BBDE_RS01445, zwf